# Biosynthesis of cofactors - Propionibacterium acidifaciens
KEGG pathway pacd01240
Organism: Propionibacterium acidifaciens (Prokaryotes > Bacteria > Actinomycetota > Propionibacterium)
Genes are placed on KEGG's reference pathway by orthology. The organism may not use every step.
Class: Pathway map

[NAD biosynthesis, aspartate => quinolinate => NAD (module M00115, complete in this genome)]
(1) L-Aspartate => Iminoaspartate. L-Aspartate + Oxygen <=> Iminoaspartate + Hydrogen peroxide (R00481, EC 1.4.3.16). Catalysed by L-aspartate oxidase: EGX94_06145, nadB (EGX94_12025).
(2) Iminoaspartate => Quinolinate. Quinolinate + 2 H2O + Orthophosphate <=> Iminoaspartate + Glycerone phosphate (R04292, EC 2.5.1.72). Catalysed by quinolinate synthase: nadA (EGX94_12030).
(3) Quinolinate => Nicotinate D-ribonucleotide. Nicotinate D-ribonucleotide + Diphosphate + CO2 <=> Quinolinate + 5-Phospho-alpha-D-ribose 1-diphosphate (R03348, EC 2.4.2.19). Catalysed by nicotinate-nucleotide pyrophosphorylase (carboxylating): EGX94_12020.
(4) Nicotinate D-ribonucleotide => Deamino-NAD+. ATP + Nicotinate D-ribonucleotide <=> Diphosphate + Deamino-NAD+ (R03005, EC 2.7.7.18). Catalysed by nicotinate-nucleotide adenylyltransferase: EGX94_11575.
(5) Deamino-NAD+ => NAD+. ATP + Deamino-NAD+ + L-Glutamine + H2O <=> AMP + Diphosphate + NAD+ + L-Glutamate (R00257, EC 6.3.5.1). Catalysed by NAD+ synthase (glutamine-hydrolysing): EGX94_06720.

[Coenzyme A biosynthesis, pantothenate => CoA (module M00120, complete in this genome)]
(1) Pantothenate => D-4'-Phosphopantothenate. ATP + Pantothenate <=> ADP + D-4'-Phosphopantothenate (R03018, EC 2.7.1.33). Catalysed by type I pantothenate kinase: EGX94_02535.
(2) D-4'-Phosphopantothenate => (R)-4'-Phosphopantothenoyl-L-cysteine. CTP + D-4'-Phosphopantothenate + L-Cysteine <=> CMP + Diphosphate + (R)-4'-Phosphopantothenoyl-L-cysteine (R04231, EC 6.3.2.5). Catalysed by phosphopantothenoylcysteine decarboxylase / phosphopantothenate---cysteine ligase: coaBC (EGX94_07035).
(3) (R)-4'-Phosphopantothenoyl-L-cysteine => Pantetheine 4'-phosphate. (R)-4'-Phosphopantothenoyl-L-cysteine <=> Pantetheine 4'-phosphate + CO2 (R03269, EC 4.1.1.36). Catalysed by phosphopantothenoylcysteine decarboxylase / phosphopantothenate---cysteine ligase: coaBC.
(4) Pantetheine 4'-phosphate => Dephospho-CoA. ATP + Pantetheine 4'-phosphate <=> Diphosphate + Dephospho-CoA (R03035, EC 2.7.7.3). Catalysed by pantetheine-phosphate adenylyltransferase: EGX94_02225.
(5) Dephospho-CoA => CoA. ATP + Dephospho-CoA <=> ADP + CoA (R00130, EC 2.7.1.24). Catalysed by dephospho-CoA kinase: EGX94_09950.

[C1-unit interconversion, prokaryotes (module M00140, complete in this genome)]
(1) Tetrahydrofolate => 5,10-Methylenetetrahydrofolate. 5,10-Methylenetetrahydrofolate + Glycine + H2O <=> Tetrahydrofolate + L-Serine (R00945, EC 2.1.2.1). Catalysed by glycine hydroxymethyltransferase: EGX94_04545.
(2) 5,10-Methylenetetrahydrofolate <=> 5,10-Methenyltetrahydrofolate. 5,10-Methylenetetrahydrofolate + NADP+ <=> 5,10-Methenyltetrahydrofolate + NADPH (R01220, EC 1.5.1.5). Catalysed by methylenetetrahydrofolate dehydrogenase (NADP+) / methenyltetrahydrofolate cyclohydrolase: EGX94_10570.
(3) 5,10-Methenyltetrahydrofolate <=> 10-Formyltetrahydrofolate. 5,10-Methenyltetrahydrofolate + H2O <=> 10-Formyltetrahydrofolate + H+ (R01655, EC 3.5.4.9). Catalysed by methylenetetrahydrofolate dehydrogenase (NADP+) / methenyltetrahydrofolate cyclohydrolase: EGX94_10570.
(4) 10-Formyltetrahydrofolate => Tetrahydrofolate. Tetrahydrofolate + Formate + ATP <=> ADP + Orthophosphate + 10-Formyltetrahydrofolate (R00943, EC 6.3.4.3). Catalysed by formate--tetrahydrofolate ligase: EGX94_09045.

[Lipoic acid biosynthesis, plants and bacteria, octanoyl-ACP => dihydrolipoyl-E2/H (module M00881, complete in this genome)]
(1) Octanoyl-[acp] => [Lipoyl-carrier protein E2]-N6-octanoyl-L-lysine. Octanoyl-[acp] + Lipoyl-carrier protein E2 <=> [Lipoyl-carrier protein E2]-N6-octanoyl-L-lysine + Acyl-carrier protein (R12427, EC 2.3.1.181). Catalysed by lipoyl(octanoyl) transferase: lipB (EGX94_09485).
(2) [Lipoyl-carrier protein E2]-N6-octanoyl-L-lysine => Enzyme N6-(dihydrolipoyl)lysine. [Lipoyl-carrier protein E2]-N6-octanoyl-L-lysine + [Fe-S] cluster scaffold protein carrying a [4Fe-4S]2+ cluster + 2 S-Adenosyl-L-methionine + 2 Reduced [2Fe-2S] ferredoxin + 8 H+ <=> Enzyme N6-(dihydrolipoyl)lysine + [Fe-S] cluster scaffold protein + 2 Hydrogen sulfide + 4 Fe2+ + 2 L-Methionine + 2 5'-Deoxyadenosine + 2 Oxidized [2Fe-2S] ferredoxin (R12423, EC 2.8.1.8). Catalysed by lipoyl synthase: EGX94_09490.
(3) From the substrate of step 1: Octanoyl-[acp] => [Glycine cleavage system H]-N6-octanoyl-L-lysine. Octanoyl-[acp] + Glycine cleavage system H <=> [Glycine cleavage system H]-N6-octanoyl-L-lysine + Acyl-carrier protein (R12428, EC 2.3.1.181). Catalysed by lipoyl(octanoyl) transferase: lipB.
(4) [Glycine cleavage system H]-N6-octanoyl-L-lysine => Dihydrolipoylprotein. [Glycine cleavage system H]-N6-octanoyl-L-lysine + [Fe-S] cluster scaffold protein carrying a [4Fe-4S]2+ cluster + 2 S-Adenosyl-L-methionine + 2 Reduced [2Fe-2S] ferredoxin + 8 H+ <=> Dihydrolipoylprotein + [Fe-S] cluster scaffold protein + 2 Hydrogen sulfide + 4 Fe2+ + 2 L-Methionine + 2 5'-Deoxyadenosine + 2 Oxidized [2Fe-2S] ferredoxin (R12424, EC 2.8.1.8). Catalysed by lipoyl synthase: EGX94_09490.

[Cobalamin biosynthesis, anaerobic, uroporphyrinogen III => sirohydrochlorin => cobyrinate a,c-diamide (module M00924, partly present)]
(1) Uroporphyrinogen III => Precorrin 2. 2 S-Adenosyl-L-methionine + Uroporphyrinogen III <=> 2 S-Adenosyl-L-homocysteine + Precorrin 2 (R03194, EC 2.1.1.107). Catalysed by uroporphyrin-III C-methyltransferase: cobA (EGX94_05140); uroporphyrinogen III methyltransferase / synthase: EGX94_08495.
(2) Precorrin 2 => Sirohydrochlorin. Reaction R03947. No gene is listed for this step.
(3) Sirohydrochlorin => Cobalt-sirohydrochlorin. Sirohydrochlorin + Cobalt ion <=> Cobalt-sirohydrochlorin + 2 H+ (R05807, EC 4.99.1.3). Catalysed by sirohydrochlorin cobaltochelatase: EGX94_01500.
(4) Cobalt-sirohydrochlorin => Cobalt-factor III. Cobalt-sirohydrochlorin + S-Adenosyl-L-methionine <=> Cobalt-factor III + S-Adenosyl-L-homocysteine (R05808, EC 2.1.1.151). Catalysed by precorrin-2/cobalt-factor-2 C20-methyltransferase: cobI (EGX94_01515).
(5) Cobalt-factor III => Cobalt-precorrin 4. S-Adenosyl-L-methionine + Cobalt-factor III + Reduced acceptor <=> S-Adenosyl-L-homocysteine + Cobalt-precorrin 4 + Acceptor (R11580, EC 2.1.1.272). Catalysed by cobalt-precorrin 5A hydrolase / cobalt-factor III methyltransferase / precorrin-3B C17-methyltransferase: cobJ (EGX94_01505).
(6) Cobalt-precorrin 4 => Cobalt-precorrin 5A. Cobalt-precorrin 4 + S-Adenosyl-L-methionine <=> Cobalt-precorrin 5A + S-Adenosyl-L-homocysteine (R05810, EC 2.1.1.271). Catalysed by precorrin-4/cobalt-precorrin-4 C11-methyltransferase: cobM (EGX94_01510).
(7) Cobalt-precorrin 5A => Cobalt-precorrin 5B. Cobalt-precorrin 5A + H2O <=> Cobalt-precorrin 5B + Acetaldehyde (R07772, EC 3.7.1.12). Catalysed by cobalt-precorrin 5A hydrolase / cobalt-factor III methyltransferase / precorrin-3B C17-methyltransferase: cobJ.
(8) Cobalt-precorrin 5B => Cobalt-precorrin 6. Cobalt-precorrin 5B + S-Adenosyl-L-methionine <=> Cobalt-precorrin 6 + S-Adenosyl-L-homocysteine (R07773, EC 2.1.1.195). Catalysed by cobalt-precorrin-5B (C1)-methyltransferase: EGX94_01485.
(9) Cobalt-precorrin 6 => Cobalt-dihydro-precorrin 6. Cobalt-precorrin 6 + NADH + H+ <=> Cobalt-dihydro-precorrin 6 + NAD+ (R05812, EC 1.3.1.106). Catalysed by precorrin-6A/cobalt-precorrin-6A reductase: EGX94_01470.
(10) Cobalt-dihydro-precorrin 6 => Cobalt-precorrin 7. Cobalt-dihydro-precorrin 6 + S-Adenosyl-L-methionine <=> Cobalt-precorrin 7 + S-Adenosyl-L-homocysteine + CO2 (R07774, EC 2.1.1.196). Catalysed by precorrin-6B C5,15-methyltransferase / cobalt-precorrin-6B C5,C15-methyltransferase: cbiT (EGX94_01475).
(11) Cobalt-precorrin 7 => Cobalt-precorrin 8. Cobalt-precorrin 7 + S-Adenosyl-L-methionine <=> Cobalt-precorrin 8 + S-Adenosyl-L-homocysteine (R07775, EC 2.1.1.289). Catalysed by precorrin-6B C5,15-methyltransferase / cobalt-precorrin-6B C5,C15-methyltransferase: cbiT.
(12) Cobalt-precorrin 8 <=> Cobyrinate (R05814, EC 5.4.99.60). Catalysed by precorrin-8X/cobalt-precorrin-8 methylmutase: EGX94_01480.
(13) Cobyrinate => Cob(II)yrinate a,c diamide. Cobyrinate + 2 L-Glutamine + 2 ATP + 2 H2O <=> Cob(II)yrinate a,c diamide + 2 L-Glutamate + 2 ADP + 2 Orthophosphate (R05815, EC 6.3.5.11). Catalysed by cobyrinic acid a,c-diamide synthase: EGX94_00970.

[Heme biosynthesis, plants and bacteria, glutamate => heme (module M00121, partly present)]
(1) L-Glutamate => L-Glutamyl-tRNA(Glu). tRNA(Glu) + L-Glutamate + ATP <=> L-Glutamyl-tRNA(Glu) + Diphosphate + AMP (R05578, EC 6.1.1.17). Catalysed by glutamyl-tRNA synthetase: EGX94_01790, EGX94_09635.
(2) L-Glutamyl-tRNA(Glu) => (S)-4-Amino-5-oxopentanoate. L-Glutamyl-tRNA(Glu) + NADPH + H+ <=> (S)-4-Amino-5-oxopentanoate + tRNA(Glu) + NADP+ (R04109, EC 1.2.1.70). Catalysed by glutamyl-tRNA reductase: EGX94_04770.
(3) (S)-4-Amino-5-oxopentanoate => 5-Aminolevulinate. 5-Aminolevulinate <=> (S)-4-Amino-5-oxopentanoate (R02272, EC 5.4.3.8). Catalysed by glutamate-1-semialdehyde 2,1-aminomutase: EGX94_04735.
(4) 5-Aminolevulinate => Porphobilinogen. 2 5-Aminolevulinate <=> Porphobilinogen + 2 H2O (R00036, EC 4.2.1.24). Catalysed by porphobilinogen synthase: hemB (EGX94_04740).
(5) Porphobilinogen => Hydroxymethylbilane. 4 Porphobilinogen + H2O <=> Hydroxymethylbilane + 4 Ammonia (R00084, EC 2.5.1.61). Catalysed by hydroxymethylbilane synthase: EGX94_04765.
(6) Hydroxymethylbilane => Uroporphyrinogen III. Hydroxymethylbilane <=> Uroporphyrinogen III + H2O (R03165, EC 4.2.1.75). Catalysed by uroporphyrinogen-III synthase: EGX94_06725; uroporphyrinogen III methyltransferase / synthase: EGX94_08495.
(7) Uroporphyrinogen III => Coproporphyrinogen III. Uroporphyrinogen III <=> Coproporphyrinogen III + 4 CO2 (R03197, EC 4.1.1.37). Catalysed by uroporphyrinogen decarboxylase: hemE (EGX94_04760).
(8) Coproporphyrinogen III => Protoporphyrinogen IX. Reaction R03220 or R06895. No gene is listed for this step.
(9) Protoporphyrinogen IX => Protoporphyrin. Protoporphyrinogen IX + 3 Oxygen <=> Protoporphyrin + 3 Hydrogen peroxide (R03222, EC 1.3.3.4). Catalysed by protoporphyrinogen/coproporphyrinogen III oxidase: hemG (EGX94_04750).
(10) Protoporphyrin => Heme. Protoporphyrin + Fe2+ <=> Heme + 2 H+ (R00310, EC 4.98.1.1). Catalysed by protoporphyrin/coproporphyrin ferrochelatase: EGX94_04745.

[Cobalamin biosynthesis, cobyrinate a,c-diamide => cobalamin (module M00122, partly present)]
(1) Cob(II)yrinate a,c diamide => Adenosyl cobyrinate a,c diamide. 2 ATP + 2 Cob(II)yrinate a,c diamide + [Reduced NADPH---hemoprotein reductase] <=> 2 Triphosphate + 2 Adenosyl cobyrinate a,c diamide + [Oxidized NADPH---hemoprotein reductase] (R12184, EC 2.5.1.17). Catalysed by cob(I)alamin adenosyltransferase: EGX94_00215; cob(I)alamin adenosyltransferase: cobO (EGX94_00965).
(2) Adenosyl cobyrinate a,c diamide => Adenosyl cobyrinate hexaamide. Adenosyl cobyrinate a,c diamide + 4 L-Glutamine + 4 ATP + 4 H2O <=> Adenosyl cobyrinate hexaamide + 4 L-Glutamate + 4 Orthophosphate + 4 ADP (R05225, EC 6.3.5.10). Catalysed by adenosylcobyric acid synthase: EGX94_00960.
(3) Adenosyl cobyrinate hexaamide => Adenosyl cobinamide. ATP + Adenosyl cobyrinate hexaamide + (R)-1-Aminopropan-2-ol <=> ADP + Orthophosphate + Adenosyl cobinamide (R07302, EC 6.3.1.10). Catalysed by adenosylcobinamide-phosphate synthase: cobD (EGX94_00955).
(4) Adenosyl cobinamide => Adenosyl cobinamide phosphate. Adenosyl cobinamide + ATP <=> Adenosyl cobinamide phosphate + ADP (R05221, EC 2.7.1.156). Catalysed by adenosylcobinamide kinase / adenosylcobinamide-phosphate guanylyltransferase: EGX94_00980. Alternatively: Adenosyl cobinamide + GTP <=> Adenosyl cobinamide phosphate + GDP (R06558, EC 2.7.1.156). Catalysed by adenosylcobinamide kinase / adenosylcobinamide-phosphate guanylyltransferase: EGX94_00980.
- Alternative to steps 3-4: Adenosyl cobyrinate hexaamide => Adenosyl cobinamide phosphate. Adenosyl cobyrinate hexaamide + D-1-Aminopropan-2-ol O-phosphate + ATP <=> Adenosyl cobinamide phosphate + ADP + Orthophosphate (R06529, EC 6.3.1.10). Catalysed by adenosylcobinamide-phosphate synthase: cobD.
(5) Adenosyl cobinamide phosphate => Adenosine-GDP-cobinamide. Adenosyl cobinamide phosphate + GTP <=> Adenosine-GDP-cobinamide + Diphosphate (R05222, EC 2.7.7.62). Catalysed by adenosylcobinamide kinase / adenosylcobinamide-phosphate guanylyltransferase: EGX94_00980.
(6) New starting compound: Dimethylbenzimidazole => N1-(5-Phospho-alpha-D-ribosyl)-5,6-dimethylbenzimidazole. Nicotinate D-ribonucleotide + Dimethylbenzimidazole <=> Nicotinate + N1-(5-Phospho-alpha-D-ribosyl)-5,6-dimethylbenzimidazole + H+ (R04148, EC 2.4.2.21). Catalysed by nicotinate-nucleotide--dimethylbenzimidazole phosphoribosyltransferase: cobT (EGX94_00975), bluB (EGX94_02490).
(7) N1-(5-Phospho-alpha-D-ribosyl)-5,6-dimethylbenzimidazole => alpha-Ribazole. Reaction R04594. No gene is listed for this step.
(8) Adenosine-GDP-cobinamide + alpha-Ribazole => Cobamide coenzyme. Cobamide coenzyme + GMP <=> Adenosine-GDP-cobinamide + alpha-Ribazole (R05223, EC 2.7.8.26). Catalysed by adenosylcobinamide-GDP ribazoletransferase: EGX94_00985.

[Cobalamin biosynthesis, aerobic, uroporphyrinogen III => precorrin 2 => cobyrinate a,c-diamide (module M00925, partly present)]
(1) Uroporphyrinogen III => Precorrin 2. Reaction R03194 (cobA, EGX94_08495), as in step 1 of module M00924.
(2) Precorrin 2 => Precorrin 3A. S-Adenosyl-L-methionine + Precorrin 2 <=> S-Adenosyl-L-homocysteine + Precorrin 3A + H+ (R03948, EC 2.1.1.130). Catalysed by precorrin-2/cobalt-factor-2 C20-methyltransferase: cobI.
(3) Precorrin 3A => Precorrin 3B. Reaction R05217. No gene is listed for this step.
(4) Precorrin 3B => Precorrin 4. S-Adenosyl-L-methionine + Precorrin 3B <=> S-Adenosyl-L-homocysteine + Precorrin 4 (R05180, EC 2.1.1.131). Catalysed by cobalt-precorrin 5A hydrolase / cobalt-factor III methyltransferase / precorrin-3B C17-methyltransferase: cobJ.
(5) Precorrin 4 => Precorrin 5. S-Adenosyl-L-methionine + Precorrin 4 <=> S-Adenosyl-L-homocysteine + Precorrin 5 (R05181, EC 2.1.1.133). Catalysed by precorrin-4/cobalt-precorrin-4 C11-methyltransferase: cobM.
(6) Precorrin 5 => Precorrin 6X. Reaction R05219. No gene is listed for this step.
(7) Precorrin 6X => Precorrin 6Y. Precorrin 6Y + NADP+ <=> Precorrin 6X + NADPH + H+ (R05150, EC 1.3.1.54). Catalysed by precorrin-6A/cobalt-precorrin-6A reductase: EGX94_01470.
(8) Precorrin 6Y => Precorrin 8X. 2 S-Adenosyl-L-methionine + Precorrin 6Y <=> 2 S-Adenosyl-L-homocysteine + Precorrin 8X + CO2 (R05149, EC 2.1.1.132). Catalysed by precorrin-6B C5,15-methyltransferase / cobalt-precorrin-6B C5,C15-methyltransferase: cbiT.
(9) Precorrin 8X <=> Hydrogenobyrinate (R05177, EC 5.4.99.61). Catalysed by precorrin-8X/cobalt-precorrin-8 methylmutase: EGX94_01480.
(10) Hydrogenobyrinate => Hydrogenobyrinate a,c diamide. Hydrogenobyrinate + 2 L-Glutamine + 2 ATP + 2 H2O <=> Hydrogenobyrinate a,c diamide + 2 Orthophosphate + 2 L-Glutamate + 2 ADP (R05224, EC 6.3.5.9). Catalysed by cobyrinic acid a,c-diamide synthase: EGX94_00970.
(11) Hydrogenobyrinate a,c diamide => Cob(II)yrinate a,c diamide. Hydrogenobyrinate a,c diamide + Cobalt ion + ATP + H2O <=> Cob(II)yrinate a,c diamide + Orthophosphate + ADP + H+ (R05227, EC 6.6.1.2). Catalysed by cobaltochelatase CobN: EGX94_08665.

[Heme biosynthesis, bacteria, glutamyl-tRNA => coproporphyrin III => heme (module M00926, partly present)]
(1) L-Glutamyl-tRNA(Glu) => (S)-4-Amino-5-oxopentanoate. Reaction R04109 (EGX94_04770), as in step 2 of module M00121.
(2) (S)-4-Amino-5-oxopentanoate => 5-Aminolevulinate. Reaction R02272 (EGX94_04735), as in step 3 of module M00121.
(3) 5-Aminolevulinate => Porphobilinogen. Reaction R00036 (hemB), as in step 4 of module M00121.
(4) Porphobilinogen => Hydroxymethylbilane. Reaction R00084 (EGX94_04765), as in step 5 of module M00121.
(5) Hydroxymethylbilane => Uroporphyrinogen III. Reaction R03165 (EGX94_06725, EGX94_08495), as in step 6 of module M00121.
(6) Uroporphyrinogen III => Coproporphyrinogen III. Reaction R03197 (hemE), as in step 7 of module M00121.
(7) Coproporphyrinogen III => Coproporphyrin III. Coproporphyrinogen III + 3 Oxygen <=> Coproporphyrin III + 3 Hydrogen peroxide (R04178, EC 1.3.3.15). Catalysed by protoporphyrinogen/coproporphyrinogen III oxidase: hemG.
(8) Coproporphyrin III => Fe-coproporphyrin III. Fe-coproporphyrin III + 2 H+ <=> Coproporphyrin III + Fe2+ (R11329, EC 4.99.1.9). Catalysed by protoporphyrin/coproporphyrin ferrochelatase: EGX94_04745.
(9) Fe-coproporphyrin III => Heme. Reaction R11522. No gene is listed for this step.

[De novo pyrimidine biosynthesis, glutamine (+ PRPP) => UMP (module M00051, partly present)]
(1) L-Glutamine => Carbamoyl phosphate. 2 ATP + L-Glutamine + HCO3- + H2O <=> 2 ADP + Orthophosphate + L-Glutamate + Carbamoyl phosphate (R00575, EC 6.3.5.5). Catalysed by carbamoyl-phosphate synthase large subunit: EGX94_12775; carbamoyl-phosphate synthase small subunit: EGX94_12770.
(2) Carbamoyl phosphate => N-Carbamoyl-L-aspartate. Carbamoyl phosphate + L-Aspartate <=> Orthophosphate + N-Carbamoyl-L-aspartate (R01397, EC 2.1.3.2). Catalysed by aspartate carbamoyltransferase catalytic subunit: pyrB (EGX94_03830).
(3) N-Carbamoyl-L-aspartate => (S)-Dihydroorotate. (S)-Dihydroorotate + H2O <=> N-Carbamoyl-L-aspartate (R01993, EC 3.5.2.3). Catalysed by dihydroorotase: EGX94_11705.
(4) (S)-Dihydroorotate => Orotate. (S)-Dihydroorotate + Fumarate <=> Orotate + Succinate (R01867, EC 1.3.98.1). Catalysed by dihydroorotate dehydrogenase (fumarate): EGX94_05835, EGX94_10695. Alternatively: (S)-Dihydroorotate + Quinone <=> Orotate + Hydroquinone (R01868, EC 1.3.5.2). Catalysed by dihydroorotate dehydrogenase: EGX94_12780.
(5) Orotate + 5-Phospho-alpha-D-ribose 1-diphosphate => Orotidine 5'-phosphate. Orotidine 5'-phosphate + Diphosphate <=> Orotate + 5-Phospho-alpha-D-ribose 1-diphosphate (R01870, EC 2.4.2.10). Catalysed by orotate phosphoribosyltransferase: EGX94_04925.
(6) Orotidine 5'-phosphate => UMP. Orotidine 5'-phosphate <=> UMP + CO2 (R00965, EC 4.1.1.23). Catalysed by orotidine-5'-phosphate decarboxylase: pyrF (EGX94_12785).

[Menaquinone biosynthesis, chorismate (+ polyprenyl-PP) => menaquinol (module M00116, partly present)]
(1) Chorismate <=> Isochorismate (R01717, EC 5.4.4.2). Catalysed by menaquinone-specific isochorismate synthase: EGX94_09190, EGX94_10875.
(2) Isochorismate => 2-Succinyl-5-enolpyruvyl-6-hydroxy-3-cyclohexene-1-carboxylate. Isochorismate + 2-Oxoglutarate <=> 2-Succinyl-5-enolpyruvyl-6-hydroxy-3-cyclohexene-1-carboxylate + CO2 (R08165, EC 2.2.1.9). Catalysed by 2-succinyl-5-enolpyruvyl-6-hydroxy-3-cyclohexene-1-carboxylate synthase: menD (EGX94_10870).
(3) 2-Succinyl-5-enolpyruvyl-6-hydroxy-3-cyclohexene-1-carboxylate => (1R,6R)-6-Hydroxy-2-succinylcyclohexa-2,4-diene-1-carboxylate. Reaction R08166. No gene is listed for this step.
(4) (1R,6R)-6-Hydroxy-2-succinylcyclohexa-2,4-diene-1-carboxylate => 2-Succinylbenzoate. 2-Succinylbenzoate + H2O <=> (1R,6R)-6-Hydroxy-2-succinylcyclohexa-2,4-diene-1-carboxylate (R04031, EC 4.2.1.113). Catalysed by o-succinylbenzoate synthase: EGX94_10865.
(5) 2-Succinylbenzoate => 2-Succinylbenzoyl-CoA. ATP + 2-Succinylbenzoate + CoA <=> AMP + Diphosphate + 2-Succinylbenzoyl-CoA (R04030, EC 6.2.1.26). Catalysed by o-succinylbenzoate---CoA ligase: EGX94_01570.
(6) 2-Succinylbenzoyl-CoA => 1,4-Dihydroxy-2-naphthoyl-CoA. 2-Succinylbenzoyl-CoA <=> 1,4-Dihydroxy-2-naphthoyl-CoA + H2O (R07263, EC 4.1.3.36). Catalysed by naphthoate synthase: EGX94_01565.
(7) 1,4-Dihydroxy-2-naphthoyl-CoA => 1,4-Dihydroxy-2-naphthoate. Reaction R07262. No gene is listed for this step.
(8) 1,4-Dihydroxy-2-naphthoate + all-trans-Polyprenyl diphosphate => Demethylmenaquinol. all-trans-Polyprenyl diphosphate + 1,4-Dihydroxy-2-naphthoate <=> Demethylmenaquinol + Diphosphate + CO2 (R10757, EC 2.5.1.74). Catalysed by 1,4-dihydroxy-2-naphthoate polyprenyltransferase: EGX94_09160.
(9) Demethylmenaquinol => Menaquinol. Demethylmenaquinol + S-Adenosyl-L-methionine <=> Menaquinol + S-Adenosyl-L-homocysteine (R09736, EC 2.1.1.163). Catalysed by demethylmenaquinone methyltransferase / 2-methoxy-6-polyprenyl-1,4-benzoquinol methylase: EGX94_09170.

[Pimeloyl-ACP biosynthesis, BioC-BioH pathway, malonyl-ACP => pimeloyl-ACP (module M00572, partly present)]
(1) Malonyl-[acyl-carrier protein] => Malonyl-[acp] methyl ester. Reaction R09543. No gene is listed for this step.
(2) Malonyl-[acp] methyl ester => 3-Ketoglutaryl-[acp] methyl ester. Malonyl-[acp] methyl ester + Malonyl-[acyl-carrier protein] <=> 3-Ketoglutaryl-[acp] methyl ester + CO2 + Acyl-carrier protein (R10115, EC 2.3.1.179). Catalysed by 3-oxoacyl-[acyl-carrier-protein] synthase II: EGX94_00800, EGX94_04060, EGX94_06425, EGX94_06825, EGX94_12535.
(3) 3-Ketoglutaryl-[acp] methyl ester => 3-Hydroxyglutaryl-[acp] methyl ester. 3-Ketoglutaryl-[acp] methyl ester + NADPH + H+ <=> 3-Hydroxyglutaryl-[acp] methyl ester + NADP+ (R10116, EC 1.1.1.100). Catalysed by 3-oxoacyl-[acyl-carrier protein] reductase: EGX94_04040, EGX94_06800, EGX94_10225, EGX94_10230.
(4) 3-Hydroxyglutaryl-[acp] methyl ester => Enoylglutaryl-[acp] methyl ester. 3-Hydroxyglutaryl-[acp] methyl ester <=> Enoylglutaryl-[acp] methyl ester + H2O (R10117, EC 4.2.1.59). Catalysed by 3-hydroxyacyl-[acyl-carrier-protein] dehydratase: fabZ (EGX94_06810).
(5) Enoylglutaryl-[acp] methyl ester => Glutaryl-[acp] methyl ester. Reaction R10118. No gene is listed for this step.
(6) Glutaryl-[acp] methyl ester => 3-Ketopimeloyl-[acp] methyl ester. Glutaryl-[acp] methyl ester + Malonyl-[acyl-carrier protein] <=> 3-Ketopimeloyl-[acp] methyl ester + CO2 + Acyl-carrier protein (R10119, EC 2.3.1.179). Catalysed by 3-oxoacyl-[acyl-carrier-protein] synthase II: EGX94_00800, EGX94_04060, EGX94_06425, EGX94_06825, EGX94_12535.
(7) 3-Ketopimeloyl-[acp] methyl ester => 3-Hydroxypimeloyl-[acp] methyl ester. 3-Ketopimeloyl-[acp] methyl ester + NADPH + H+ <=> 3-Hydroxypimeloyl-[acp] methyl ester + NADP+ (R10120, EC 1.1.1.100). Catalysed by 3-oxoacyl-[acyl-carrier protein] reductase: EGX94_04040, EGX94_06800, EGX94_10225, EGX94_10230.
(8) 3-Hydroxypimeloyl-[acp] methyl ester => Enoylpimeloyl-[acp] methyl ester. 3-Hydroxypimeloyl-[acp] methyl ester <=> Enoylpimeloyl-[acp] methyl ester + H2O (R10121, EC 4.2.1.59). Catalysed by 3-hydroxyacyl-[acyl-carrier-protein] dehydratase: fabZ.
(9) Enoylpimeloyl-[acp] methyl ester => Pimeloyl-[acyl-carrier protein] methyl ester. Reaction R10122. No gene is listed for this step.
(10) Pimeloyl-[acyl-carrier protein] methyl ester => Pimeloyl-[acyl-carrier protein]. Reaction R09725. No gene is listed for this step.

[Molybdenum cofactor biosynthesis, GTP => molybdenum cofactor (module M00880, partly present)]
(1) GTP => (8S)-3',8-Cyclo-7,8-dihydroguanosine 5'-triphosphate. GTP + S-Adenosyl-L-methionine + Reduced acceptor <=> (8S)-3',8-Cyclo-7,8-dihydroguanosine 5'-triphosphate + 5'-Deoxyadenosine + L-Methionine + Acceptor (R09394, EC 4.1.99.22). Catalysed by GTP 3',8-cyclase: moaA (EGX94_06955).
(2) (8S)-3',8-Cyclo-7,8-dihydroguanosine 5'-triphosphate => Precursor Z. (8S)-3',8-Cyclo-7,8-dihydroguanosine 5'-triphosphate + H2O <=> Precursor Z + Diphosphate (R11372, EC 4.6.1.17). Catalysed by cyclic pyranopterin monophosphate synthase: moaC (EGX94_06900).
(3) Precursor Z => Molybdopterin. Precursor Z + 2 Thiocarboxy-[sulfur-carrier protein] <=> Molybdopterin + 2 Sulfur-carrier protein (R09395, EC 2.8.1.12). Catalysed by molybdopterin synthase catalytic subunit: EGX94_06920.
(4) Molybdopterin => Adenylated molybdopterin. Reaction R09726. No gene is listed for this step.
(5) Adenylated molybdopterin => Molybdoenzyme molybdenum cofactor. Adenylated molybdopterin + Molybdate <=> Molybdoenzyme molybdenum cofactor + AMP + H2O (R09735, EC 2.10.1.1). Catalysed by molybdopterin molybdotransferase: EGX94_04120, EGX94_06910.

[Adenine ribonucleotide biosynthesis, IMP => ADP,ATP (module M00049, partly present)]
(1) IMP => N6-(1,2-Dicarboxyethyl)-AMP. GTP + IMP + L-Aspartate <=> GDP + Orthophosphate + N6-(1,2-Dicarboxyethyl)-AMP (R01135, EC 6.3.4.4). Catalysed by adenylosuccinate synthase: EGX94_08710.
(2) N6-(1,2-Dicarboxyethyl)-AMP => AMP. N6-(1,2-Dicarboxyethyl)-AMP <=> Fumarate + AMP (R01083, EC 4.3.2.2). Catalysed by adenylosuccinate lyase: EGX94_08765.
(3) AMP => ADP. ATP + AMP <=> 2 ADP (R00127, EC 2.7.4.3). Catalysed by adenylate kinase: EGX94_02690.
(4) ADP => ATP. Reaction R00331. No gene is listed for this step.

[Pyrimidine ribonucleotide biosynthesis, UMP => UDP/UTP,CDP/CTP (module M00052, partly present)]
(1) UMP <=> UDP. ATP + UMP <=> ADP + UDP (R00158, EC 2.7.4.22). Catalysed by uridylate kinase: EGX94_10325.
(2) UDP <=> UTP. Reaction R00156. No gene is listed for this step.
(3) UTP => CTP. ATP + UTP + Ammonia <=> ADP + Orthophosphate + CTP (R00571, EC 6.3.4.2). Catalysed by CTP synthase: EGX94_01875. Alternatively: ATP + UTP + L-Glutamine + H2O <=> ADP + Orthophosphate + CTP + L-Glutamate (R00573, EC 6.3.4.2). Catalysed by CTP synthase: EGX94_01875.
(4) CTP <=> CDP. Reaction R00570. No gene is listed for this step.

[Thiamine biosynthesis, archaea, AIR (+ NAD+) => TMP/TPP (module M00896, partly present)]
(1) Glycine + NAD+ => ADP-5-ethyl-4-methylthiazole-2-carboxylate. Reaction R12026. No gene is listed for this step.
(2) ADP-5-ethyl-4-methylthiazole-2-carboxylate => 2-(2-Carboxy-4-methylthiazol-5-yl)ethyl phosphate. Reaction R10711. No gene is listed for this step.
(3) New starting compound: Aminoimidazole ribotide => 4-Amino-2-methyl-5-(phosphooxymethyl)pyrimidine. Reaction R03472. No gene is listed for this step.
(4) 4-Amino-2-methyl-5-(phosphooxymethyl)pyrimidine => 4-Amino-5-hydroxymethyl-2-methylpyrimidine diphosphate. ATP + 4-Amino-2-methyl-5-(phosphooxymethyl)pyrimidine <=> ADP + 4-Amino-5-hydroxymethyl-2-methylpyrimidine diphosphate (R04509, EC 2.7.4.7). Catalysed by hydroxymethylpyrimidine/phosphomethylpyrimidine kinase: thiD (EGX94_08570).
(5) 4-Amino-5-hydroxymethyl-2-methylpyrimidine diphosphate + 2-(2-Carboxy-4-methylthiazol-5-yl)ethyl phosphate => Thiamin monophosphate. 4-Amino-5-hydroxymethyl-2-methylpyrimidine diphosphate + 2-(2-Carboxy-4-methylthiazol-5-yl)ethyl phosphate <=> Thiamin monophosphate + Diphosphate + CO2 (R10712, EC 2.5.1.3). Catalysed by thiamine-phosphate pyrophosphorylase: thiE (EGX94_08565).
(6) Thiamin monophosphate => Thiamin diphosphate. ATP + Thiamin monophosphate <=> ADP + Thiamin diphosphate (R00617, EC 2.7.4.16). Catalysed by thiamine-monophosphate kinase: EGX94_10945.

[Further reactions]
- GTP => 2,5-Diamino-6-(5-phospho-D-ribosylamino)pyrimidin-4(3H)-one. GTP + 4 H2O <=> Formate + 2,5-Diamino-6-(5-phospho-D-ribosylamino)pyrimidin-4(3H)-one + 2 Orthophosphate (R00425, EC 3.5.4.25). Catalysed by GTP cyclohydrolase II: ribA (EGX94_12115).
- 2,5-Diamino-6-(5-phospho-D-ribosylamino)pyrimidin-4(3H)-one => 5-Amino-6-(5'-phosphoribosylamino)uracil. 2,5-Diamino-6-(5-phospho-D-ribosylamino)pyrimidin-4(3H)-one + H2O <=> 5-Amino-6-(5'-phosphoribosylamino)uracil + Ammonia (R03459, EC 3.5.4.26). Catalysed by diaminohydroxyphosphoribosylaminopyrimidine deaminase / 5-amino-6-(5-phosphoribosylamino)uracil reductase: ribD (EGX94_12105).
- 5-Amino-6-(5'-phosphoribosylamino)uracil => 5-Amino-6-(5'-phospho-D-ribitylamino)uracil. 5-Amino-6-(5'-phospho-D-ribitylamino)uracil + NADP+ <=> 5-Amino-6-(5'-phosphoribosylamino)uracil + NADPH + H+ (R03458, EC 1.1.1.193). Catalysed by diaminohydroxyphosphoribosylaminopyrimidine deaminase / 5-amino-6-(5-phosphoribosylamino)uracil reductase: ribD.
- 5-Amino-6-(1-D-ribitylamino)uracil + L-3,4-Dihydroxybutan-2-one 4-phosphate => 6,7-Dimethyl-8-(D-ribityl)lumazine. 5-Amino-6-(1-D-ribitylamino)uracil + L-3,4-Dihydroxybutan-2-one 4-phosphate <=> 6,7-Dimethyl-8-(D-ribityl)lumazine + 2 H2O + Orthophosphate (R04457, EC 2.5.1.78). Catalysed by 6,7-dimethyl-8-ribityllumazine synthase: EGX94_12120.
- 6,7-Dimethyl-8-(D-ribityl)lumazine => Riboflavin. 2 6,7-Dimethyl-8-(D-ribityl)lumazine <=> Riboflavin + 5-Amino-6-(1-D-ribitylamino)uracil (R00066, EC 2.5.1.9). Catalysed by riboflavin synthase: EGX94_12110.
- Riboflavin => FMN. ATP + Riboflavin <=> ADP + FMN (R00549, EC 2.7.1.26). Catalysed by riboflavin kinase / FMN adenylyltransferase: EGX94_10470.
- FMN => FAD. ATP + FMN <=> Diphosphate + FAD (R00161, EC 2.7.7.2). Catalysed by riboflavin kinase / FMN adenylyltransferase: EGX94_10470.
- 2-Methoxy-6-all-trans-polyprenyl-1,4-benzoquinol => 5-Methoxy-2-methyl-3-(all-trans-polyprenyl)benzene-1,4-diol. S-Adenosyl-L-methionine + 2-Methoxy-6-all-trans-polyprenyl-1,4-benzoquinol <=> S-Adenosyl-L-homocysteine + 5-Methoxy-2-methyl-3-(all-trans-polyprenyl)benzene-1,4-diol (R09737, EC 2.1.1.201). Catalysed by demethylmenaquinone methyltransferase / 2-methoxy-6-polyprenyl-1,4-benzoquinol methylase: EGX94_09170.
- D-Fructose 6-phosphate => D-Mannose 6-phosphate. D-Mannose 6-phosphate <=> D-Fructose 6-phosphate (R00772, EC 5.3.1.8). Catalysed by mannose-6-phosphate isomerase: manA (EGX94_04250).
- 7,8-Dihydroneopterin => 6-(Hydroxymethyl)-7,8-dihydropterin. 7,8-Dihydroneopterin <=> Glycolaldehyde + 6-(Hydroxymethyl)-7,8-dihydropterin (R03504, EC 4.1.2.25). Catalysed by 7,8-dihydroneopterin aldolase/epimerase/oxygenase: folB (EGX94_08400).
- 6-(Hydroxymethyl)-7,8-dihydropterin => Dihydropteroate. 6-(Hydroxymethyl)-7,8-dihydropterin + 4-Aminobenzoate <=> Dihydropteroate + H2O (R03066, EC 2.5.1.15). Catalysed by dihydropteroate synthase: folP (EGX94_08395).
- 6-Hydroxymethyl-7,8-dihydropterin diphosphate => Dihydropteroate. 6-Hydroxymethyl-7,8-dihydropterin diphosphate + 4-Aminobenzoate <=> Diphosphate + Dihydropteroate (R03067, EC 2.5.1.15). Catalysed by dihydropteroate synthase: folP.
- Dihydropteroate => Dihydrofolate. ATP + Dihydropteroate + L-Glutamate <=> ADP + Orthophosphate + Dihydrofolate (R02237, EC 6.3.2.12, 6.3.2.17). Catalysed by dihydrofolate synthase / folylpolyglutamate synthase: EGX94_11505.
- Dihydrofolate <=> Tetrahydrofolate. Tetrahydrofolate + NAD+ <=> Dihydrofolate + NADH + H+ (R00936, EC 1.5.1.3). Catalysed by dihydrofolate reductase: EGX94_01525.
- Dihydrofolate <=> Tetrahydrofolate. Tetrahydrofolate + NADP+ <=> Dihydrofolate + NADPH + H+ (R00939, EC 1.5.1.3). Catalysed by dihydrofolate reductase: EGX94_01525.
- D-Glucose 1-phosphate => UDP-glucose. UTP + D-Glucose 1-phosphate <=> Diphosphate + UDP-glucose (R00289, EC 2.7.7.9). Catalysed by UTP--glucose-1-phosphate uridylyltransferase: EGX94_04150, EGX94_08290.
- UDP-glucose => UDP-glucuronate. UDP-glucose + H2O + 2 NAD+ <=> UDP-glucuronate + 2 NADH + 2 H+ (R00286, EC 1.1.1.22). Catalysed by UDPglucose 6-dehydrogenase: EGX94_01675, EGX94_05655.
- beta-D-Glucuronoside => D-Glucuronate. H2O + beta-D-Glucuronoside <=> D-Glucuronate + Alcohol (R01478, EC 3.2.1.31). Catalysed by beta-glucuronidase: EGX94_03895.
- 2-Oxo-3-hydroxy-4-phosphobutanoate <=> O-Phospho-4-hydroxy-L-threonine. O-Phospho-4-hydroxy-L-threonine + 2-Oxoglutarate <=> 2-Oxo-3-hydroxy-4-phosphobutanoate + L-Glutamate (R05085, EC 2.6.1.52). Catalysed by phosphoserine aminotransferase: EGX94_04170.
- 2-Dehydropantoate => (R)-Pantoate. (R)-Pantoate + NADP+ <=> 2-Dehydropantoate + NADPH + H+ (R02472, EC 1.1.1.169). Catalysed by 2-dehydropantoate 2-reductase: EGX94_11210.
- Dethiobiotin => Biotin. Dethiobiotin + Sulfur donor + 2 S-Adenosyl-L-methionine + 2 e- + 2 H+ <=> Biotin + 2 L-Methionine + 2 5'-Deoxyadenosine (R01078, EC 2.8.1.6). Catalysed by biotin synthase: bioB (EGX94_00430).
- L-Valine <=> 3-Methyl-2-oxobutanoic acid. L-Valine + 2-Oxoglutarate <=> 3-Methyl-2-oxobutanoic acid + L-Glutamate (R01214, EC 2.6.1.42). Catalysed by branched-chain amino acid aminotransferase: EGX94_01665, EGX94_10885.
- Fe-coproporphyrin III => Heme. Fe-coproporphyrin III + 2 S-Adenosyl-L-methionine <=> Heme + 2 CO2 + 2 5'-Deoxyadenosine + 2 L-Methionine (R12002, EC 1.3.98.6). Catalysed by AdoMet-dependent heme synthase: EGX94_04755.
- D-Ribose 5-phosphate + D-Glyceraldehyde 3-phosphate + L-Glutamine => Pyridoxal phosphate. D-Ribose 5-phosphate + D-Glyceraldehyde 3-phosphate + L-Glutamine <=> Pyridoxal phosphate + L-Glutamate + 3 H2O + Orthophosphate (R10089, EC 4.3.3.6). Catalysed by pyridoxal 5'-phosphate synthase pdxS subunit: pdxS (EGX94_10165); pyridoxal 5'-phosphate synthase pdxT subunit: pdxT (EGX94_10170).
- Chorismate => 4-Amino-4-deoxychorismate. Chorismate + L-Glutamine <=> 4-Amino-4-deoxychorismate + L-Glutamate (R01716, EC 2.6.1.85). Catalysed by para-aminobenzoate synthetase component II: EGX94_05545.
- Phylloquinone => Phylloquinol. Phylloquinone + NADH + H+ <=> Phylloquinol + NAD+ (R03816, EC 1.6.5.2). Catalysed by NAD(P)H dehydrogenase (quinone): EGX94_05715.
- GTP => 7,8-Dihydroneopterin 3'-triphosphate. GTP + H2O <=> 7,8-Dihydroneopterin 3'-triphosphate + Formate (R00424, EC 3.5.4.16). Catalysed by GTP cyclohydrolase IA: folE (EGX94_08390).
- 4-Methyl-5-(2-phosphooxyethyl)thiazole + 4-Amino-5-hydroxymethyl-2-methylpyrimidine diphosphate => Thiamin monophosphate. 4-Amino-5-hydroxymethyl-2-methylpyrimidine diphosphate + 4-Methyl-5-(2-phosphooxyethyl)thiazole <=> Diphosphate + Thiamin monophosphate (R03223, EC 2.5.1.3). Catalysed by thiamine-phosphate pyrophosphorylase: thiE.
- Menaquinone => Menaquinol. Menaquinone + H+ + NADH <=> Menaquinol + NAD+ (R02964, EC 1.6.5.2). Catalysed by NAD(P)H dehydrogenase (quinone): EGX94_05715.
- NAD+ => NADP+. ATP + NAD+ <=> ADP + NADP+ (R00104, EC 2.7.1.23). Catalysed by NAD+ kinase: EGX94_01885.
- Dihydrofolate <=> Folate. Dihydrofolate + NAD+ <=> Folate + NADH + H+ (R02235, EC 1.5.1.3). Catalysed by dihydrofolate reductase: EGX94_01525.
- Folate => Tetrahydrofolate. Tetrahydrofolate + 2 NAD+ <=> Folate + 2 NADH + 2 H+ (R00937, EC 1.5.1.3). Catalysed by dihydrofolate reductase: EGX94_01525.
- Tetrahydrofolate <=> THF-L-glutamate. ATP + Tetrahydrofolate + L-Glutamate <=> ADP + Orthophosphate + THF-L-glutamate (R00942, EC 6.3.2.17). Catalysed by dihydrofolate synthase / folylpolyglutamate synthase: EGX94_11505.
- Folate => Tetrahydrofolate. Tetrahydrofolate + 2 NADP+ <=> Folate + 2 NADPH + 2 H+ (R00940, EC 1.5.1.3). Catalysed by dihydrofolate reductase: EGX94_01525.
- Dihydrofolate <=> Folate. Dihydrofolate + NADP+ <=> Folate + NADPH + H+ (R02236, EC 1.5.1.3). Catalysed by dihydrofolate reductase: EGX94_01525.
- Thiamine => 5-(2-Hydroxyethyl)-4-methylthiazole + 4-Amino-5-hydroxymethyl-2-methylpyrimidine. Thiamine + H2O <=> 4-Amino-5-hydroxymethyl-2-methylpyrimidine + 5-(2-Hydroxyethyl)-4-methylthiazole + H+ (R02133, EC 3.5.99.2). Catalysed by thiaminase (transcriptional activator TenA): EGX94_08575.
- 4-Amino-5-hydroxymethyl-2-methylpyrimidine => 4-Amino-2-methyl-5-(phosphooxymethyl)pyrimidine. ATP + 4-Amino-5-hydroxymethyl-2-methylpyrimidine <=> ADP + 4-Amino-2-methyl-5-(phosphooxymethyl)pyrimidine (R03471, EC 2.7.1.49). Catalysed by hydroxymethylpyrimidine/phosphomethylpyrimidine kinase: thiD.
- 5-(2-Hydroxyethyl)-4-methylthiazole => 4-Methyl-5-(2-phosphooxyethyl)thiazole. ATP + 5-(2-Hydroxyethyl)-4-methylthiazole <=> ADP + 4-Methyl-5-(2-phosphooxyethyl)thiazole (R04448, EC 2.7.1.50). Catalysed by hydroxyethylthiazole kinase: EGX94_08560.
- Enzyme N6-(dihydrolipoyl)lysine <=> Enzyme N6-(lipoyl)lysine. Enzyme N6-(dihydrolipoyl)lysine + NAD+ <=> Enzyme N6-(lipoyl)lysine + NADH + H+ (R07618, EC 1.8.1.4). Catalysed by dihydrolipoyl dehydrogenase: lpdA (EGX94_00055).
- Pyridoxal <=> Pyridoxal phosphate. ATP + Pyridoxal <=> ADP + Pyridoxal phosphate (R00174, EC 2.7.1.35). Catalysed by pyridoxine kinase: EGX94_11335.
- L-Methionine => S-Adenosyl-L-methionine. Orthophosphate + Diphosphate + S-Adenosyl-L-methionine <=> ATP + L-Methionine + H2O (R00177, EC 2.5.1.6). Catalysed by S-adenosylmethionine synthetase: EGX94_12820.
- Nicotinamide => Nicotinate. Nicotinamide + H2O <=> Nicotinate + Ammonia (R01268, EC 3.5.1.19). Catalysed by nicotinamidase/pyrazinamidase: EGX94_01575.
- Nicotinate => Nicotinate D-ribonucleotide. Nicotinate D-ribonucleotide + Diphosphate + ADP + Orthophosphate <=> Nicotinate + 5-Phospho-alpha-D-ribose 1-diphosphate + ATP + H2O + H+ (R01724, EC 6.3.4.21). Catalysed by nicotinate phosphoribosyltransferase: EGX94_01560.
- Cob(I)alamin => Cobamide coenzyme. ATP + Cob(I)alamin <=> Triphosphate + Cobamide coenzyme (R01492, EC 2.5.1.17). Catalysed by cob(I)alamin adenosyltransferase: EGX94_00215; cob(I)alamin adenosyltransferase: cobO.
- Pyridoxine <=> Pyridoxine phosphate. ATP + Pyridoxine <=> ADP + Pyridoxine phosphate (R01909, EC 2.7.1.35). Catalysed by pyridoxine kinase: EGX94_11335.
- Octanoic acid => [Lipoyl-carrier protein E2]-N6-octanoyl-L-lysine. ATP + Octanoic acid + Lipoyl-carrier protein E2 <=> [Lipoyl-carrier protein E2]-N6-octanoyl-L-lysine + AMP + Diphosphate (R12429, EC 6.3.1.20). Catalysed by lipoate---protein ligase: EGX94_00220.
- 7,8-Dihydrobiopterin => Tetrahydrobiopterin. Tetrahydrobiopterin + NADP+ <=> 7,8-Dihydrobiopterin + NADPH + H+ (R11765, EC 1.5.1.3). Catalysed by dihydrofolate reductase: EGX94_01525.
- THF-polyglutamate <=> THF-polyglutamate. ATP + THF-polyglutamate(n) + L-Glutamate <=> ADP + Orthophosphate + THF-polyglutamate(n+1) (R04241, EC 6.3.2.17). Catalysed by dihydrofolate synthase / folylpolyglutamate synthase: EGX94_11505.

[Other genes on the map]
- folK (EGX94_08405): 2-amino-4-hydroxy-6-hydroxymethyldihydropteridine diphosphokinase [K00950; EC 2.7.6.3]

[Modules complete in this genome]
- C1-unit interconversion, prokaryotes (M00140)
- NAD biosynthesis, aspartate => quinolinate => NAD (M00115)
- Coenzyme A biosynthesis, pantothenate => CoA (M00120)
- Lipoic acid biosynthesis, plants and bacteria, octanoyl-ACP => dihydrolipoyl-E2/H (M00881)
- Pyridoxal phosphate biosynthesis, R5P + glyceraldehyde-3P + glutamine => pyridoxal-P (M00916)
